pyruvate fermentation to acetoin III in an organism or community that the file does not name
Subsystem of GCA_029023865.1 (dienerlab/2026_strain_course), a genome-scale metabolic model of an organism or community that the file does not name. It holds 5 reactions and 5 genes.

reaction | equation | compartment | EC | gene rule | PMID
pyruvate:thiamin diphosphate acetaldehydetransferase (decarboxylating) | H+ + Pyruvate + TPP -> CO2 + 2-Hydroxyethyl-ThPP | cytosol | 2.2.1.6 | CP118969_1_1222 and (CP118969_1_1223 or CP118969_1_62) and CP118969_1_61 | -
rxn00544 | TPP + Acetaldehyde <-> 2-Hydroxyethyl-ThPP | cytosol | 4.1.1.1 | CP118969_1_1395 | -
pyruvate carboxy-lyase (acetaldehyde-forming) | H+ + Pyruvate -> CO2 + Acetaldehyde | cytosol | 4.1.1.1 | CP118969_1_1395 | -
pyruvate decarboxylase (acetoin-forming) | H+ + Pyruvate + Acetaldehyde -> CO2 + ACTN | cytosol | - | CP118969_1_1395 | -
4-Methyl-2-oxopentanoate decarboxylase | H+ + 4MOP -> CO2 + 3-Methylbutanal | cytosol | 4.1.1.72 | CP118969_1_1395 | -

Genes: CP118969_1_1222, CP118969_1_1223, CP118969_1_62, CP118969_1_61, CP118969_1_1395